Pyruvate metabolism in Enterococcus faecalis ERV103
Subsystem of AGORA2 Enterococcus faecalis ERV103, a genome-scale metabolic model of Enterococcus faecalis ERV103, version 2.01. It holds 26 reactions and 47 genes.

reaction | equation | compartment | EC | gene rule | PMID
aldehyde dehydrogenase (aminoacetaldehyde, nad[c]) | Aminoacetaldehyde + H2O + NAD+ ⇌ Glycine + 2 H+ + NADH | cytosol | 1.2.1.3 | WP_002357511.1 or WP_002383875.1 | -
acetate kinase | Acetate + ATP ⇌ Acetyl phosphate + ADP | cytosol | 2.7.2.1 | HMPREF1328_RS14745 or WP_002357064.1 | -
phosphotransacetylase | Acetyl-CoA + phosphate ⇌ Acetyl phosphate + CoA | cytosol | 2.3.1.8 | HMPREF1328_RS05520 or WP_002355836.1 | -
(R)-Acetoin racemase | (R)-Acetoin ⇌ (S)-Acetoin | cytosol | - | WP_002354925.1 or HMPREF1328_RS10230 | -
alcohol dehydrogenase (glycerol) | D-Glyceraldehyde + H+ + NADH ⇌ Glycerol + NAD+ | cytosol | 1.1.1.1 | WP_002382342.1 or HMPREF1328_RS06105 or HMPREF1328_RS07000 or HMPREF1328_RS05275 or WP_002359028.1 | -
alcohol dehydrogenase (butanol) | butanol + NAD+ ⇌ Butanal + H+ + NADH | cytosol | 1.1.1.- | unknown gene and (HMPREF1328_RS17275 or WP_010714991.1) | -
Dihydroxyacetone phosphotransferase | glycerone + Phosphoenolpyruvate → Dihydroxyacetone phosphate + Pyruvate | cytosol | 2.7.1.121 | HMPREF1328_RS07980 or HMPREF1328_RS07980 or HMPREF1328_RS07970 or HMPREF1328_RS07975 | -
Methylglyoxal Synthase | Dihydroxyacetone phosphate → methylglyoxal + phosphate | cytosol | 4.2.3.3 | WP_002355823.1 or HMPREF1328_RS05470 | -
Lactoylglutathione Lyase | Reduced glutathione + methylglyoxal → (R)-S-lactoylglutathionate(1-) | cytosol | 4.4.1.5 | HMPREF1328_RS15300 or WP_002358003.1 | -
Hydroxyacylglutathione Hydrolase | H2O + (R)-S-lactoylglutathionate(1-) → Reduced glutathione + H+ + D-lactate | cytosol | 3.1.2.6 | HMPREF1328_RS04695 | -
D-Lactate dehydrogenase irreversible | 2 Ferricytochrome c + D-lactate → 2 Ferrocytochrome C + 2 H+ + Pyruvate | cytosol | 1.1.2.4, 1.1.2.5 | HMPREF1328_RS13025 | -
2-Hydroxyethylenedicarboxylate carboxy-lyase (pyruvate-forming) | CO2 + Pyruvate ⇌ enol-Oxaloacetate + H+ | cytosol | - | WP_002355939.1 | -
2-aceto-2-hydroxybutanoate synthase | 2-Oxobutanoate + H+ + Pyruvate → (S)-2-Aceto-2-hydroxybutanoate + CO2 | cytosol | 2.2.1.6 | WP_002357923.1 | -
D-Lactate Dehydrogenase | D-lactate + NAD+ ⇌ H+ + NADH + Pyruvate | cytosol | 1.1.1.28 | HMPREF1328_RS13025 or HMPREF1328_RS13025 | -
pyruvate formate lyase | CoA + Pyruvate → Acetyl-CoA + Formate | cytosol | 2.3.1.54 | HMPREF1328_RS07100 or HMPREF1328_RS07105 | -
acetaldehyde dehydrogenase (acetylating) | Acetaldehyde + CoA + NAD+ ⇌ Acetyl-CoA + H+ + NADH | cytosol | 1.2.1.10 | HMPREF1328_RS05275 or HMPREF1328_RS07045 | -
Acetyl-CoA:carbon-dioxide ligase (ADP-forming) | Acetyl-CoA + Carboxybiotin-carboxyl-carrier protein → Holocarboxylase (biotin covalent bound to Lys residue of apoC) + Malonyl-CoA | cytosol | 6.4.1.2 | HMPREF1328_RS13290 and HMPREF1328_RS13295 | -
Pyruvate-flavodoxin oxidoreductase (EC 1.2.7.-) | Acetyl-CoA + CO2 + Reduced ferredoxin ⇌ CoA + Oxidized ferredoxin + H+ + Pyruvate | cytosol | 1.2.7.1 | HMPREF1328_RS14460 or HMPREF1328_RS11000 | -
D-lactate dehydrogenase | D-lactate + Ubiquinone-8 → Pyruvate + Ubiquinol-8 | cytosol | 1.1.2.4 | HMPREF1328_RS13025 | -
Lactaldehyde Dehydrogenase | H2O + (S)-lactaldehyde + NAD+ → 2 H+ + L-lactate + NADH | cytosol | 1.2.1.22 | HMPREF1328_RS17560 | -
S lactate acetaldehyde lyase formate forming | L-lactate → Acetaldehyde + Formate | cytosol | - | HMPREF1328_RS17205 | -
L-Lactate dehydrogenase, irreversible | 2 Ferricytochrome c + L-lactate → 2 Ferrocytochrome C + 2 H+ + Pyruvate | cytosol | - | HMPREF1328_RS17565 or WP_002356251.1 or WP_002355458.1 or HMPREF1328_RS09640 | -
L-Lactate dehydrogenase (ubiquinone) | L-lactate + Ubiquinone-8 → Pyruvate + Ubiquinol-8 | cytosol | 1.1.2.3 | HMPREF1328_RS17565 or WP_002356251.1 or WP_002355458.1 or HMPREF1328_RS09640 | -
L-Lactate dehydrogenase (menaquinone) | L-lactate + Menaquinone 8 → Menaquinol 8 + Pyruvate | cytosol | 1.1.2.3 | WP_002355458.1 or HMPREF1328_RS09640 or WP_002356251.1 or HMPREF1328_RS17565 | -
Malic Enzyme (NADP) | L-malate + NADP+ → CO2 + NADPH + Pyruvate | cytosol | 1.1.1.40 | HMPREF1328_RS15620 | -
Pyrophosphate:acetate phosphotransferase | Acetate + Diphosphate → Acetyl phosphate + phosphate | cytosol | - | WP_002383452.1 or HMPREF1328_RS16825 or HMPREF1328_RS09220 or HMPREF1328_RS11080 or HMPREF1328_RS08075 or WP_002382667.1 or WP_002366182.1 | -